Cardiolipin Biosynthesis CL(i-14:0/19:0/i-21:0/25:0) (SMP0245738, PW247494)

Organism: Homo sapiens
Category: Metabolite Pathway / Metabolic

Summary
Cardiolipin (CL) is an important component of the inner mitochondrial membrane where it constitutes about 20% of the total lipid composition. It is essential for the optimal function of numerous enzymes that are involved in mitochondrial energy metabolism (Wikipedia). Cardiolipin biosynthesis occurs mainly in the mitochondria, but there also exists an alternative synthesis route for CDP-diacylglycerol that takes place in the endoplasmic reticulum. This second route may supplement this pathway. All membrane-localized enzymes are coloured dark green in the image. First, dihydroxyacetone phosphate (or glycerone phosphate) from glycolysis is used by the cytosolic enzyme glycerol-3-phosphate dehydrogenase [NAD(+)] to synthesize sn-glycerol 3-phosphate. Second, the mitochondrial outer membrane enzyme glycerol-3-phosphate acyltransferase esterifies an acyl-group to the sn-1 position of sn-glycerol 3-phosphate to form 1-acyl-sn-glycerol 3-phosphate (lysophosphatidic acid or LPA). Third, the enzyme 1-acyl-sn-glycerol-3-phosphate acyltransferase converts LPA into phosphatidic acid (PA or 1,2-diacyl-sn-glycerol 3-phosphate) by esterifying an acyl-group to the sn-2 position of the glycerol backbone. PA is then transferred to the inner mitochondrial membrane to continue cardiolipin synthesis. Fourth, magnesium-dependent phosphatidate cytidylyltransferase catalyzes the conversion of PA into CDP-diacylglycerol. Fifth, CDP-diacylglycerol--glycerol-3-phosphate 3-phosphatidyltransferase synthesizes phosphatidylglycerophosphate (PGP). Sixth, phosphatidylglycerophosphatase and protein-tyrosine phosphatase dephosphorylates PGP to form phosphatidylglycerol (PG). Last, cardiolipin synthase catalyzes the synthesis of cardiolipin by transferring a phosphatidyl group from a second CDP-diacylglycerol to PG. It requires a divalent metal cation cofactor.

Reactions among these elements
1. Dihydroxyacetone phosphate + NADH => Glycerol 3-phosphate + NAD; catalysed by Glycerol-3-phosphate dehydrogenase [NAD(+)], cytoplasmic (GPD1)
2. Isotetradecanoyl-CoA + Glycerol 3-phosphate => Coenzyme A + LysoPA(i-14:0/0:0); catalysed by Glycerol-3-phosphate acyltransferase (GPAM)

Proteins
Glycerol-3-phosphate dehydrogenase [NAD(+)], cytoplasmic (GPD1, P21695); 1-Acyl-sn-glycerol-3-phosphate acyltransferase epsilon (AGPAT5, Q9NUQ2); Phosphatidate cytidylyltransferase 2 (CDS2, O95674); CDP-diacylglycerol--glycerol-3-phosphate 3-phosphatidyltransferase, mitochondrial (PGS1, Q32NB8); Phosphatidylglycerophosphatase and protein-tyrosine phosphatase 1 (PTPMT1, Q8WUK0); Cardiolipin synthase (CRLS1, Q9UJA2); Glycerol-3-phosphate acyltransferase

Genes in the diagram
GPAM

Metabolites
Coenzyme A; Cytidine monophosphate; Cytidine triphosphate; Dihydroxyacetone phosphate; Glycerol 3-phosphate; Hydrogen Ion; Isotetradecanoyl-CoA; LysoPA(i-14:0/0:0); NAD; NADH; Nonadecanoyl-CoA; PG(16:0/16:0); Phosphate; Pyrophosphate; Water

References
PMID 16678169, PMID 21173190, PMID 22409430, PMID 16460752, PMID 24549054, PMID 7772607, PMID 14702039, PMID 17974005